Biosynthesis of various plant secondary metabolites - Edwardsiella piscicida C07-087
KEGG pathway etc00999
Organism: Edwardsiella piscicida C07-087 (Prokaryotes > Bacteria > Enterobacteria > Edwardsiella)
The steps and any description are KEGG's general ones. This genome's genes are matched to them by orthology.
Class: Metabolism > Biosynthesis of other secondary metabolites

## Reactions
  L-Methionine => S-Adenosyl-L-methionine. Orthophosphate + Diphosphate + S-Adenosyl-L-methionine <=> ATP + L-Methionine + H2O (R00177, EC 2.5.1.6). Catalysed by S-adenosylmethionine synthetase: ETAC_14265.
  cis-beta-D-Glucosyl-2-hydroxycinnamate => cis-2-Hydroxycinnamate. cis-beta-D-Glucosyl-2-hydroxycinnamate + H2O <=> cis-2-Hydroxycinnamate + D-Glucose (R04998, EC 3.2.1.21). Catalysed by beta-glucosidase: ETAC_00100, ETAC_11200, ETAC_13785.
  3-Dehydroshikimate => 3,5-Dehydroshikimate. 3-Dehydroshikimate + NADP+ <=> 3,5-Dehydroshikimate + NADPH + H+ (R12885, EC 1.1.1.25). Catalysed by shikimate dehydrogenase: ETAC_14130, aroE (ETAC_15210).
